A KEGG organism pathway
Organism: Agrobacterium sp. CGMCC 11546 (Prokaryotes > Bacteria > Alphaproteobacteria > Agrobacterium)
The steps and any description are KEGG's general ones. This genome's genes are matched to them by orthology.
Only part of this genome's gene assignments is listed here.

Genes
* alr (GSF67_04110): alanine racemase [K01775; EC 5.1.1.1]
* alr (GSF67_22665): alanine racemase [K01775; EC 5.1.1.1]
* GSF67_09985: UDP-N-acetylmuramoylalanyl-D-glutamyl-2,6-diaminopimelate--D-alanyl-D-alanine ligase [K01929; EC 6.3.2.10]
* murG (GSF67_09965): UDP-N-acetylglucosamine--N-acetylmuramyl-(pentapeptide) pyrophosphoryl-undecaprenol N-acetylglucosamine transferase [K02563; EC 2.4.1.227]

The pathway described above: Vancomycin resistance - Agrobacterium sp. CGMCC 11546
KEGG pathway agrc01502
Class: Human Diseases > Drug resistance: antimicrobial
